SRR9220016.asm1 (Gibbons-Lab/2021_microbiome_course_data): Glycolysis
Organism: an organism or community that the file does not name
4 reactions and 3 genes.
The model file names no subsystems; reactions are grouped by the subsystem or pathway that their identifiers have in BiGG, VMH, KEGG or MetaCyc, so a group may be only a fragment of its pathway.

1. Dehydrogluconokinase (2DHGLCK), EC 2.7.1.13
   2-Dehydro-D-gluconate + ATP + 2 H+ -> 6-Phospho-2-dehydro-D-gluconate + ADP  (cytosol)
   Genes: k141_61_4
   Rhea 10788, 10789; KEGG R02658; MetaNetX MNXR94789

2. Phosphogluconate 2 dehydrogenase (PGLCNDH), EC 1.1.1.43
   6-Phospho-2-dehydro-D-gluconate + NADPH <-> 6-Phospho-D-gluconate + 2 H+ + NADP+  (cytosol)
   Genes: k141_72_140
   Rhea 16817, 16818; KEGG R02034; MetaNetX MNXR102540

3. Gluconate 2 dehydrogenase  periplasm (GAD2ktpp)
   D-Gluconate [periplasm] + Ubiquinone-8 [cytosol] <-> 2-Dehydro-D-gluconate [periplasm] + Ubiquinol-8 [cytosol]

4. PDH2
   CoA + FMN C17H19N4O9P + H+ + Pyruvate -> Acetyl-CoA + CO2 + Reduced FMN  (cytosol)
   Genes: k141_13_62
   Rhea 44140, 44141; MetaNetX MNXR102426

Genes: k141_61_4, k141_13_62, k141_72_140